Zeatin biosynthesis in Chlamydophila pneumoniae (strain LPCoLN)
Subsystem of Path2Models BMID000000142650, a genome-scale metabolic model of Chlamydophila pneumoniae (strain LPCoLN). It holds 1 reaction and 1 gene.
The model assigns no subsystems; reactions are grouped by the KEGG pathway of their KEGG reaction, so a group may be only a fragment of its pathway. Arrows are two-way because the pipeline did not curate directions.

1. delta2-isopentenyl-diphosphate:tRNA isopentenyltransferase, EC 2.5.1.75, 2.5.1.8
   Dimethylallyl diphosphate + polynucleotide <=> diphosphate(3-) + tRNA containing 6-isopentenyladenosine  (intracellular)
   Genes: CPK_ORF00323